Path2Models BMID000000141252: Phenylalanine, tyrosine and tryptophan biosynthesis
Organism: Clostridium novyi (strain NT)
27 reactions and 31 genes.
The model assigns no subsystems; reactions are grouped by the KEGG pathway of their KEGG reaction, so a group may be only a fragment of its pathway. Arrows are two-way because the pipeline did not curate directions.

1. L-serine hydro-lyase [adding 1-C-(indol-3-yl)glycerol 3-phosphate; L-tryptophan and glyceraldehyde-3-phosphate-forming] (MNXR5139_i), EC 4.2.1.20
   H2O + D-glyceraldehyde 3-phosphate + L-tryptophan zwitterion <-> L-serine + (1S,2R)-1-C-(indol-3-yl)glycerol 3-phosphate(2-)  (intracellular)
   Genes: trpB or MetaCyc_GH98_474_MONOMER
   KEGG R02722

2. 1-(2-Carboxyphenylamino)-1-deoxy-D-ribulose-5-phosphate carboxy-lyase(cyclizing) (MNXR3091_i), EC 4.1.1.48
   H(+) + 1-(2-carboxylatophenylamino)-1-deoxy-D-ribulose 5-phosphate(3-) <-> CO(2) + H2O + (1S,2R)-1-C-(indol-3-yl)glycerol 3-phosphate(2-)  (intracellular)
   Genes: MetaCyc_GH98_1944_MONOMER
   KEGG R03508

3. (1S,2R)-1-C-(indol-3-yl)glycerol 3-phosphate D-glyceraldehyde-3-phosphate-lyase (MNXR5141_i), EC 4.1.2.8, 4.2.1.20
   indole + D-glyceraldehyde 3-phosphate <-> (1S,2R)-1-C-(indol-3-yl)glycerol 3-phosphate(2-)  (intracellular)
   Genes: MetaCyc_GH98_474_MONOMER
   KEGG R02340

4. Prephenate:NAD+ oxidoreductase(decarboxylating) (MNXR4402_i), EC 1.3.1.12, 1.3.1.43, 1.3.1.52
   prephenate + NAD(+) <-> NADH(2-) + CO(2) + 3-(4-hydroxyphenyl)pyruvate  (intracellular)
   Genes: NT01CX_RS10745 or MetaCyc_GH98_2190_MONOMER
   KEGG R01728

5. L-tyrosine:2-oxoglutarate aminotransferase (MNXR32524_i), EC 2.6.1.1, 2.6.1.5, 2.6.1.57, 2.6.1.9
   2-oxoglutarate + L-tyrosine zwitterion <-> 3-(4-hydroxyphenyl)pyruvate + L-glutamate  (intracellular)
   Genes: NT01CX_RS09070 or hisC
   KEGG R00734

6. Prephenate:NADP+ oxidoreductase(decarboxylating) (MNXR4403_i), EC 1.3.1.13, 1.3.1.43
   CO(2) + 3-(4-hydroxyphenyl)pyruvate + NADPH <-> NADP(+) + prephenate  (intracellular)
   Genes: NT01CX_RS10745
   KEGG R01730

7. Shikimate:NADP+ 3-oxidoreductase (MNXR55917_i), EC 1.1.1.25, 1.1.1.282
   H(+) + NADPH + 3-Dehydroshikimate <-> NADP(+) + shikimate  (intracellular)
   Genes: aroE or MetaCyc_GH98_2185_MONOMER
   KEGG R02413

8. ATP:shikimate 3-phosphotransferase (MNXR4842_i), EC 2.7.1.71
   H(+) + 3-phosphoshikimate + ADP <-> ATP + shikimate  (intracellular)
   Genes: NT01CX_RS10715 or MetaCyc_GH98_2184_MONOMER
   KEGG R02412

9. Shikimate:pyrroloquinoline-quinone 3-oxidoreductase (MNXR59365_i), EC 1.1.5.8, 1.1.99.25
   3-Dehydroshikimate + pyrroloquinoline quinol(3-) <-> pyrroloquinoline quinone + shikimate  (intracellular)
   Genes: aroE
   KEGG R02415

10. shikimate:NAD+ 3-oxidoreductase (MNXR56274_i), EC 1.1.1.-, 1.1.1.25, 1.1.1.282
   H(+) + NADH(2-) + 3-Dehydroshikimate <-> shikimate + NAD(+)  (intracellular)
   Genes: aroE
   KEGG R06847

11. L-phenylalanine:NAD+ oxidoreductase (deaminating) (MNXR7121_i), EC 1.4.1.20, 1.4.1.9
   H2O + NAD(+) + L-phenylalanine <-> H(+) + NADH(2-) + NH4(+) + keto-phenylpyruvate  (intracellular)
   Genes: NT01CX_RS09070 or hisC
   KEGG R00688

12. L-Phenylalanine:oxygen oxidoreductase (deaminating) (MNXR10200_i), EC 1.4.3.2
   H2O + dioxygen + L-phenylalanine <-> NH4(+) + keto-phenylpyruvate + hydrogen peroxide  (intracellular)
   Genes: NT01CX_RS09070 or hisC
   KEGG R00689

13. L-Tyrosine:oxygen oxidoreductase (deaminating) (MNXR14134_i), EC 1.4.3.2
   H(+) + H2O + dioxygen + L-tyrosine zwitterion <-> H(+) + NH4(+) + 3-(4-hydroxyphenyl)pyruvate + hydrogen peroxide  (intracellular)
   Genes: NT01CX_RS09070 or hisC
   KEGG R00729

14. L-tyrosine:pyruvate aminotransferase (MNXR18726_i), EC 2.6.1.58
   pyruvate + L-tyrosine zwitterion <-> 3-(4-hydroxyphenyl)pyruvate + L-alanine zwitterion  (intracellular)
   Genes: NT01CX_RS09070 or hisC
   KEGG R09254

15. L-phenylalanine:pyruvate aminotransferase (MNXR8072_i), EC 2.6.1.58
   pyruvate + L-phenylalanine <-> keto-phenylpyruvate + L-alanine zwitterion  (intracellular)
   Genes: NT01CX_RS09070 or hisC
   KEGG R00692

16. L-Phenylalanine:2-oxoglutarate aminotransferase (MNXR32168_i), EC 2.6.1.1, 2.6.1.24, 2.6.1.42, 2.6.1.5, 2.6.1.57, 2.6.1.58, 2.6.1.60, 2.6.1.7, 2.6.1.9
   2-oxoglutarate + L-phenylalanine <-> keto-phenylpyruvate + L-glutamate  (intracellular)
   Genes: hisC or NT01CX_RS09070 or MetaCyc_GH98_589_MONOMER or MetaCyc_GH98_1252_MONOMER or MetaCyc_GH98_1253_MONOMER or MetaCyc_GH98_1849_MONOMER
   KEGG R00694

17. Chorismate pyruvate-lyase (amino-accepting) (MNXR32743_i), EC 4.1.3.27
   H(+) + anthranilate + pyruvate + L-glutamate <-> chorismate(2-) + L-glutamine zwitterion  (intracellular)
   Genes: MetaCyc_GH98_1943_MONOMER or MetaCyc_GH98_1944_MONOMER
   KEGG R00986

18. 5-O-(1-Carboxyvinyl)-3-phosphoshikimate phosphate-lyase (chorismate-forming) (MNXR1160_i), EC 4.2.3.5
   chorismate(2-) + phosphate <-> 5-O-(1-carboxylatovinyl)-3-phosphonatoshikimate  (intracellular)
   Genes: aroC or MetaCyc_GH98_2187_MONOMER
   KEGG R01714

19. Phosphoenolpyruvate:3-phosphoshikimate 5-O-(1-carboxyvinyl)-transferase (MNXR4464_i), EC 2.5.1.19
   3-phosphoshikimate + phosphoenolpyruvate <-> 5-O-(1-carboxylatovinyl)-3-phosphonatoshikimate + phosphate  (intracellular)
   Genes: aroA or MetaCyc_GH98_2188_MONOMER
   KEGG R03460

20. Chorismate pyruvatemutase (MNXR1159_i), EC 5.4.99.5
   chorismate(2-) <-> prephenate  (intracellular)
   Genes: NT01CX_RS10725 or NT01CX_RS04010 or MetaCyc_GH98_2186_MONOMER
   KEGG R01715

21. prephenate hydro-lyase (decarboxylating; phenylpyruvate-forming) (MNXR4404_i), EC 1.3.1.12, 4.2.1.51, 4.2.1.91
   H(+) + prephenate <-> CO(2) + H2O + keto-phenylpyruvate  (intracellular)
   Genes: MetaCyc_GH98_1835_MONOMER or MetaCyc_GH98_1836_MONOMER
   KEGG R01373

22. L-serine hydro-lyase (adding indole; L-tryptophan-forming) (MNXR5140_i), EC 4.2.1.122, 4.2.1.20
   H2O + L-tryptophan zwitterion <-> indole + L-serine  (intracellular)
   Genes: trpB or MetaCyc_GH98_474_MONOMER
   KEGG R00674

23. Phosphoenolpyruvate:D-erythrose-4-phosphate C-(1-carboxyvinyl)transferase (phosphate hydrolysing, 2-carboxy-2-oxoethyl-forming) (MNXR1486_i), EC 2.5.1.54, 4.1.2.15
   H2O + D-erythrose 4-phosphate(2-) + phosphoenolpyruvate <-> 7-phospho-2-dehydro-3-deoxy-D-arabino-heptonate + phosphate  (intracellular)
   Genes: aroF or MetaCyc_GH98_2191_MONOMER
   KEGG R01826

24. 2-Dehydro-3-deoxy-D-arabino-heptonate 7-phosphate phosphate-lyase (cyclyzing) (MNXR1594_i), EC 4.2.3.4, 4.6.1.3
   (-)-3-dehydroquinate + phosphate <-> 7-phospho-2-dehydro-3-deoxy-D-arabino-heptonate  (intracellular)
   Genes: aroB or MetaCyc_GH98_2189_MONOMER
   KEGG R03083

25. 3-Dehydroquinate hydro-lyase (MNXR55233_i), EC 4.2.1.10
   H2O + 3-Dehydroshikimate <-> (-)-3-dehydroquinate  (intracellular)
   Genes: aroD or MetaCyc_GH98_448_MONOMER
   KEGG R03084

26. N-(5-Phospho-D-ribosyl)anthranilate:pyrophosphate phosphoribosyl-transferase (MNXR55047_i), EC 2.4.2.18
   anthranilate + 5-phosphoribosyl diphosphate <-> diphosphate(3-) + N-(5-phosphonato-beta-D-ribosyl)anthranilate  (intracellular)
   Genes: MetaCyc_GH98_1944_MONOMER
   KEGG R01073

27. N-(5-Phospho-beta-D-ribosyl)anthranilate ketol-isomerase (MNXR4422_i), EC 5.3.1.24
   N-(5-phosphonato-beta-D-ribosyl)anthranilate <-> 1-(2-carboxylatophenylamino)-1-deoxy-D-ribulose 5-phosphate(3-)  (intracellular)
   Genes: MetaCyc_GH98_1944_MONOMER
   KEGG R03509